Pathway: Glycine, serine and threonine metabolism - Enterobacter sp. R4-368
KEGG pathway enr00260
Organism: Enterobacter sp. R4-368 (Prokaryotes > Bacteria > Enterobacteria > Enterobacter)
The steps and any description are KEGG's general ones. This genome's genes are matched to them by orthology.
Class: Metabolism > Amino acid metabolism

Serine is derived from 3-phospho-D-glycerate, an intermediate of glycolysis, and glycine is derived from serine. Threonine is an essential amino acid, which animals cannot synthesize. In bacteria and plants, threonine is derived from aspartate.

Threonine biosynthesis, aspartate => homoserine => threonine (module M00018, complete in this genome)
Step 1: L-Aspartate => 4-Phospho-L-aspartate. ATP + L-Aspartate <=> ADP + 4-Phospho-L-aspartate (R00480, EC 2.7.2.4). Catalysed by aspartate kinase: H650_03045, H650_16755; bifunctional aspartokinase / homoserine dehydrogenase 1: thrA (H650_18945); bifunctional aspartokinase / homoserine dehydrogenase 2: metL (H650_15820).
Step 2: 4-Phospho-L-aspartate => L-Aspartate 4-semialdehyde. L-Aspartate 4-semialdehyde + Orthophosphate + NADP+ <=> 4-Phospho-L-aspartate + NADPH + H+ (R02291, EC 1.2.1.11). Catalysed by aspartate-semialdehyde dehydrogenase: H650_13535.
Step 3: L-Aspartate 4-semialdehyde <=> L-Homoserine. L-Homoserine + NAD+ <=> L-Aspartate 4-semialdehyde + NADH + H+ (R01773, EC 1.1.1.3). Catalysed by bifunctional aspartokinase / homoserine dehydrogenase 1: thrA; bifunctional aspartokinase / homoserine dehydrogenase 2: metL. Alternatively: L-Homoserine + NADP+ <=> L-Aspartate 4-semialdehyde + NADPH + H+ (R01775, EC 1.1.1.3). Catalysed by bifunctional aspartokinase / homoserine dehydrogenase 1: thrA; bifunctional aspartokinase / homoserine dehydrogenase 2: metL.
Step 4: L-Homoserine => O-Phospho-L-homoserine. ATP + L-Homoserine <=> ADP + O-Phospho-L-homoserine (R01771, EC 2.7.1.39). Catalysed by homoserine kinase: H650_18950.
Step 5: O-Phospho-L-homoserine => L-Threonine. O-Phospho-L-homoserine + H2O <=> L-Threonine + Orthophosphate (R01466, EC 4.2.3.1). Catalysed by threonine synthase: H650_18955.

Serine biosynthesis, glycerate-3P => serine (module M00020, complete in this genome)
Step 1: 3-Phospho-D-glycerate <=> 3-Phosphonooxypyruvate. 3-Phospho-D-glycerate + NAD+ <=> 3-Phosphonooxypyruvate + NADH + H+ (R01513, EC 1.1.1.95). Catalysed by D-3-phosphoglycerate dehydrogenase / 2-oxoglutarate reductase: H650_10880, H650_23965.
Step 2: 3-Phosphonooxypyruvate <=> O-Phospho-L-serine. O-Phospho-L-serine + 2-Oxoglutarate <=> 3-Phosphonooxypyruvate + L-Glutamate (R04173, EC 2.6.1.52). Catalysed by phosphoserine aminotransferase: H650_23365.
Step 3: O-Phospho-L-serine => L-Serine. O-Phospho-L-serine + H2O <=> L-Serine + Orthophosphate (R00582, EC 3.1.3.3). Catalysed by phosphoserine phosphatase: serB (H650_18865).

Betaine biosynthesis, choline => betaine (module M00555, complete in this genome)
Step 1: Choline => Betaine aldehyde. Choline + Acceptor <=> Betaine aldehyde + Reduced acceptor (R01025, EC 1.1.99.1). Catalysed by choline dehydrogenase: H650_21670.
Step 2: Betaine aldehyde => Betaine. Betaine aldehyde + NAD+ + H2O <=> Betaine + NADH + 2 H+ (R02565, EC 1.2.1.8). Catalysed by betaine-aldehyde dehydrogenase: H650_21665. Alternatively: Betaine aldehyde + NADP+ + H2O <=> Betaine + NADPH + 2 H+ (R02566, EC 1.2.1.8). Catalysed by betaine-aldehyde dehydrogenase: H650_21665.

Glycine cleavage system (module M00621, complete in this genome)
Step 1: Glycine + Lipoylprotein <=> [Protein]-S8-aminomethyldihydrolipoyllysine + CO2 (R03425, EC 1.4.4.2). Catalysed by glycine cleavage system P protein (glycine dehydrogenase): H650_10835.
Step 2: [Protein]-S8-aminomethyldihydrolipoyllysine + Tetrahydrofolate <=> Dihydrolipoylprotein + 5,10-Methylenetetrahydrofolate + Ammonia (R04125, EC 2.1.2.10). Catalysed by glycine cleavage system T protein (aminomethyltransferase): gcvT (H650_10845).
Step 3: Dihydrolipoylprotein => Lipoylprotein. Dihydrolipoylprotein + NAD+ <=> Lipoylprotein + NADH + H+ (R03815, EC 1.8.1.4). Catalysed by dihydrolipoyl dehydrogenase: H650_19415.
Step 4: From the substrate of step 2: Glycine + Tetrahydrofolate => Ammonia + 5,10-Methylenetetrahydrofolate. Glycine + Tetrahydrofolate + NAD+ <=> 5,10-Methylenetetrahydrofolate + Ammonia + CO2 + NADH + H+ (R01221, EC 1.4.1.27). Catalysed by glycine cleavage system P protein (glycine dehydrogenase): H650_10835; dihydrolipoyl dehydrogenase: H650_19415; glycine cleavage system T protein (aminomethyltransferase): gcvT; glycine cleavage system H protein: H650_10840.

Cysteine biosynthesis, homocysteine + serine => cysteine (module M00338, complete in this genome)
Step 1: L-Serine + L-Homocysteine => L-Cystathionine. L-Serine + L-Homocysteine <=> L-Cystathionine + H2O (R01290, EC 4.2.1.22). Catalysed by cystathionine beta-synthase: H650_10520.
Step 2: L-Cystathionine <=> L-Cysteine. L-Cystathionine + H2O <=> L-Cysteine + Ammonia + 2-Oxobutanoate (R01001, EC 4.4.1.1). Catalysed by cystathionine gamma-lyase: H650_10525.

Further reactions
  L-Aspartate 4-semialdehyde => L-2,4-Diaminobutanoate. L-Glutamate + L-Aspartate 4-semialdehyde <=> 2-Oxoglutarate + L-2,4-Diaminobutanoate (R06977, EC 2.6.1.76). Catalysed by diaminobutyrate-2-oxoglutarate transaminase: H650_03040.
  Glycine <=> L-Serine. 5,10-Methylenetetrahydrofolate + Glycine + H2O <=> Tetrahydrofolate + L-Serine (R00945, EC 2.1.2.1). Catalysed by glycine hydroxymethyltransferase: H650_08525.
  L-Serine => Pyruvate. L-Serine <=> Pyruvate + Ammonia (R00220, EC 4.3.1.17, 4.3.1.19). Catalysed by L-serine dehydratase: H650_04790, H650_19925; threonine dehydratase: H650_16020.
  L-2,4-Diaminobutanoate => 1,3-Diaminopropane. L-2,4-Diaminobutanoate <=> 1,3-Diaminopropane + CO2 (R07650, EC 4.1.1.86). Catalysed by L-2,4-diaminobutyrate decarboxylase: H650_03035.
  L-Threonine <=> Glycine. L-Threonine <=> Glycine + Acetaldehyde (R00751, EC 4.1.2.48). Catalysed by threonine aldolase: H650_23195.
  Glycine <=> L-2-Amino-3-oxobutanoic acid. Acetyl-CoA + Glycine <=> CoA + L-2-Amino-3-oxobutanoic acid (R00371, EC 2.3.1.29). Catalysed by glycine C-acetyltransferase: H650_14440.
  Glycine <=> L-Allothreonine. L-Allothreonine <=> Glycine + Acetaldehyde (R06171, EC 4.1.2.48). Catalysed by threonine aldolase: H650_23195.
  L-Allothreonine => L-2-Amino-3-oxobutanoic acid. L-Allothreonine + NADP+ <=> L-2-Amino-3-oxobutanoic acid + NADPH + H+ (R10851, EC 1.1.1.381). Catalysed by 3-hydroxy acid dehydrogenase / malonic semialdehyde reductase: H650_03490.
  L-Threonine => 2-Oxobutanoate. L-Threonine <=> 2-Oxobutanoate + Ammonia (R00996, EC 4.3.1.19). Catalysed by threonine dehydratase: H650_16020.
  L-Threonine => L-2-Amino-3-oxobutanoic acid. L-Threonine + NAD+ <=> L-2-Amino-3-oxobutanoic acid + NADH + H+ (R01465, EC 1.1.1.103). Catalysed by threonine 3-dehydrogenase: tdh (H650_14435).
  L-Serine <=> D-Serine (R00589, EC 5.1.1.10). Catalysed by amino-acid racemase: H650_10440.
  D-Serine <=> Pyruvate. D-Serine <=> Pyruvate + Ammonia (R00221, EC 4.3.1.18). Catalysed by D-serine dehydratase: H650_14945.
  L-Serine => L-Cysteine. L-Serine + Hydrogen sulfide <=> L-Cysteine + H2O (R00891, EC 4.2.1.22). Catalysed by cystathionine beta-synthase: H650_10520.
  L-Serine => Phosphatidylserine. CDP-diacylglycerol + L-Serine <=> CMP + Phosphatidylserine (R01800, EC 2.7.8.8). Catalysed by CDP-diacylglycerol---serine O-phosphatidyltransferase: pssA (H650_08695).
  L-Serine => L-Tryptophan. L-Serine + Indoleglycerol phosphate <=> L-Tryptophan + D-Glyceraldehyde 3-phosphate + H2O (R02722, EC 4.2.1.20). Catalysed by tryptophan synthase alpha chain: H650_01840; tryptophan synthase beta chain: H650_01845.
  D-Glycerate <=> Hydroxypyruvate. D-Glycerate + NAD+ <=> Hydroxypyruvate + NADH + H+ (R01388, EC 1.1.1.81). Catalysed by glyoxylate/hydroxypyruvate/2-ketogluconate reductase: H650_14205; glyoxylate/hydroxypyruvate reductase: ghrA (H650_24260).
  D-Glycerate <=> Hydroxypyruvate. D-Glycerate + NADP+ <=> Hydroxypyruvate + NADPH + H+ (R01392, EC 1.1.1.79, 1.1.1.81). Catalysed by glyoxylate/hydroxypyruvate/2-ketogluconate reductase: H650_14205; glyoxylate/hydroxypyruvate reductase: ghrA.
  D-Glycerate => 2-Phospho-D-glycerate. D-Glycerate + ATP <=> 2-Phospho-D-glycerate + ADP (R08572, EC 2.7.1.165). Catalysed by glycerate 2-kinase: H650_12190, H650_19980.
  2-Phospho-D-glycerate <=> 3-Phospho-D-glycerate (R01518, EC 5.4.2.11, 5.4.2.12). Catalysed by 2,3-bisphosphoglycerate-dependent phosphoglycerate mutase: gpmA (H650_22470); 2,3-bisphosphoglycerate-independent phosphoglycerate mutase: H650_14415; 2,3-bisphosphoglycerate-dependent phosphoglycerate mutase: H650_18905.

Modules complete in this genome
  Serine biosynthesis, glycerate-3P => serine (M00020)
  Cysteine biosynthesis, homocysteine + serine => cysteine (M00338)
  Threonine biosynthesis, aspartate => homoserine => threonine (M00018)
  Betaine biosynthesis, choline => betaine (M00555)
  Glycine cleavage system (M00621)
